AGORA2 Moraxella catarrhalis CO72: Glutamate metabolism
Organism: Moraxella catarrhalis CO72
8 reactions and 8 genes.
Reactions are grouped by the subsystem they have in other AGORA2 strains.

reaction | equation | compartment | EC | gene rule | PMID
D-Glutamate hydro-lyase (cyclizing) | D-Glutamate <-> 5-Oxo-D-proline + Water | cytoplasm | - | E9W_RS01765 | -
glutamate racemase | D-Glutamate <-> L-glutamate | cytoplasm | 5.1.1.3 | 857573.3.1327.peg | -
L-Alanine Transaminase | 2-Oxoglutarate + L-alanine <-> L-glutamate + Pyruvate | cytoplasm | 2.6.1.2 | 857573.3.637.peg | -
ATP:L-glutamate 1-phosphotransferase | ATP + L-glutamate + proton <-> ADP + L-Glutamyl 1-phosphate | cytoplasm | - | E9W_RS02370 or WP_003663476.1 | -
Glutamine Synthetase | ATP + L-glutamate + Ammonium -> ADP + L-glutamine + proton + hydrogenphosphate | cytoplasm | 6.3.1.2 | 857573.3.599_18.peg | -
glutamate dehydrogenase (NADP) | L-glutamate + Water + Nicotinamide adenine dinucleotide phosphate <-> 2-Oxoglutarate + proton + Nicotinamide adenine dinucleotide phosphate - reduced + Ammonium | cytoplasm | 1.4.1.4 | 857573.3.854_8.peg | -
1-pyrroline-5-carboxylate dehydrogenase | 1-Pyrroline-5-carboxylate + 2 Water + Nicotinamide adenine dinucleotide -> L-glutamate + proton + Nicotinamide adenine dinucleotide - reduced | cytoplasm | 1.5.1.12 | E9W_RS01890 | -
1-pyrroline-5-carboxylate dehydrogenase | L-Glutamate 5-semialdehyde + Water + Nicotinamide adenine dinucleotide -> L-glutamate + 2 proton + Nicotinamide adenine dinucleotide - reduced | cytoplasm | 1.5.1.12 | E9W_RS01890 | -

Genes: 857573.3.637.peg, E9W_RS02370, WP_003663476.1, 857573.3.599_18.peg, 857573.3.854_8.peg, E9W_RS01765, 857573.3.1327.peg, E9W_RS01890